Path2Models BMID000000140881: Glycolysis / Gluconeogenesis
Organism: Ilyobacter polytropus (strain DSM 2926 / CuHBu1)
45 reactions and 82 genes.
The model assigns no subsystems; reactions are grouped by the KEGG pathway of their KEGG reaction, so a group may be only a fragment of its pathway. Arrows are two-way because the pipeline did not curate directions.

- D-fructofuranose 1,6-bisphosphate(4-) ⇌ D-glyceraldehyde 3-phosphate + glycerone phosphate in the intracellular. D-fructose-1,6-bisphosphate D-glyceraldehyde-3-phosphate-lyase (glycerone-phosphate-forming) (EC 4.1.2.13), encoded by Ilyop_0620 or Ilyop_2118 or MetaCyc_GJ9I_638_MONOMER.
- H(+) + NADH(2-) + 3-phosphonato-D-glyceroyl phosphate(4-) ⇌ D-glyceraldehyde 3-phosphate + NAD(+) + phosphate in the intracellular. D-glyceraldehyde-3-phosphate:NAD+ oxidoreductase (phosphorylating) (EC 1.2.1.12, 1.2.1.13, 1.2.1.59), encoded by Ilyop_0033 or MetaCyc_GJ9I_33_MONOMER.
- glycerone phosphate ⇌ D-glyceraldehyde 3-phosphate in the intracellular. D-glyceraldehyde-3-phosphate aldose-ketose-isomerase (EC 5.3.1.1), encoded by Ilyop_1517 or MetaCyc_GJ9I_1546_MONOMER.
- 2 H(+) + 3-phospho-D-glycerate + 2 reduced ferredoxin ⇌ 2 oxidized ferredoxin + H2O + D-glyceraldehyde 3-phosphate in the intracellular. D-glyceraldehyde-3-phosphate:ferredoxin oxidoreductase (EC 1.2.7.5, 1.2.7.6), encoded by Ilyop_1309.
- H(+) + 3-phosphonato-D-glyceroyl phosphate(4-) + NADPH ⇌ NADP(+) + D-glyceraldehyde 3-phosphate + phosphate in the intracellular. D-glyceraldehyde-3-phosphate:NADP+ oxidoreductase (phosphorylating) (EC 1.2.1.13, 1.2.1.59), encoded by Ilyop_0033.
- H2O + NADP(+) + D-glyceraldehyde 3-phosphate ⇌ 2 H(+) + 3-phospho-D-glycerate + NADPH in the intracellular. D-glyceraldehyde 3-phosphate:NADP+ oxidoreductase (EC 1.2.1.9), encoded by Ilyop_1309.
- 3-phospho-D-glycerate ⇌ 2-phospho-D-glycerate in the intracellular. 2-Phospho-D-glycerate 2,3-phosphomutase (EC 5.4.2.1, 5.4.2.4), encoded by Ilyop_1071 or Ilyop_1516 or MetaCyc_GJ9I_531_MONOMER or MetaCyc_GJ9I_1093_MONOMER or MetaCyc_GJ9I_1545_MONOMER.
- H2O + phosphoenolpyruvate ⇌ 2-phospho-D-glycerate in the intracellular. 2-phospho-D-glycerate hydro-lyase (phosphoenolpyruvate-forming) (EC 4.2.1.11), encoded by Ilyop_1760 or MetaCyc_GJ9I_1797_MONOMER.
- 3-phosphonato-D-glyceroyl phosphate(4-) + ADP ⇌ 3-phospho-D-glycerate + ATP in the intracellular. ATP:3-phospho-D-glycerate 1-phosphotransferase (EC 2.7.2.3), encoded by Ilyop_0034 or MetaCyc_GJ9I_34_MONOMER.
- H(+) + NADPH + acetaldehyde ⇌ ethanol + NADP(+) in the intracellular. Ethanol:NADP+ oxidoreductase (EC 1.1.1.1, 1.1.1.184, 1.1.1.191, 1.1.1.2, 1.1.1.21, 1.1.1.215, 1.1.1.263, 1.1.1.265, 1.1.1.283, 1.1.1.71, 1.1.1.72, 1.1.1.79, 1.1.1.91), encoded by Ilyop_0504 or Ilyop_1230.
- H(+) + NADH(2-) + acetaldehyde ⇌ ethanol + NAD(+) in the intracellular. ethanol:NAD+ oxidoreductase (EC 1.1.1.1, 1.1.1.6, 1.1.1.71, 1.1.1.78), encoded by Ilyop_0504 or Ilyop_1230.
- 2 H(+) + 2 ferrocytochrome c + acetaldehyde ⇌ 2 ferricytochrome c + ethanol in the intracellular. ethanol:cytochrome c oxidoreductase (EC 1.1.2.8), encoded by Ilyop_0504 or Ilyop_1230.
- 2 H(+) + 2 a reduced cytochrome cL + acetaldehyde ⇌ ethanol + 2 Cytochrome cL in the intracellular. ethanol:cytochrome c oxidoreductase (EC 1.1.2.7), encoded by Ilyop_0504 or Ilyop_1230.
- H(+) + NADH(2-) + Enzyme N6-(lipoyl)lysine ⇌ dihydrolipoylprotein + NAD(+) in the intracellular. enzyme N6-(dihydrolipoyl)lysine:NAD+ oxidoreductase (EC 1.8.1.4), encoded by Ilyop_1890 or Ilyop_0024 or Ilyop_0025 or Ilyop_0026 or Ilyop_0027 or Ilyop_0086 or Ilyop_0087 or Ilyop_0088 or Ilyop_1097 or Ilyop_1098 or Ilyop_1099 or Ilyop_1100 or Ilyop_2716 or Ilyop_2717 or Ilyop_2718 or Ilyop_2719 or Ilyop_1887 or Ilyop_1888 or Ilyop_1889 or Ilyop_0104 or Ilyop_0105 or Ilyop_0106 or Ilyop_0107.
- dihydrolipoylprotein + acetyl-CoA(4-) ⇌ CoA + [Dihydrolipoyllysine-residue acetyltransferase] S-acetyldihydrolipoyllysine in the intracellular. acetyl-CoA:enzyme N6-(dihydrolipoyl)lysine S-acetyltransferase (EC 2.3.1.12), encoded by Ilyop_1889 or Ilyop_1887 or Ilyop_1888 or Ilyop_1890 or Ilyop_0104 or Ilyop_0105 or Ilyop_0106 or Ilyop_0107.
- H(+) + [Dihydrolipoyllysine-residue acetyltransferase] S-acetyldihydrolipoyllysine + Thiamine diphosphate ⇌ 2-Hydroxyethyl-ThPP + Enzyme N6-(lipoyl)lysine in the intracellular. R03270 (EC 1.2.4.1), encoded by Ilyop_1887 or Ilyop_1888 or Ilyop_1889 or Ilyop_1890 or Ilyop_0104 or Ilyop_0105 or Ilyop_0106 or Ilyop_0107.
- H(+) + H(+) + pyruvate + Thiamine diphosphate ⇌ CO(2) + 2-Hydroxyethyl-ThPP in the intracellular. pyruvate:thiamin diphosphate acetaldehydetransferase (decarboxylating) (EC 1.2.4.1, 2.2.1.6, 4.1.1.1), encoded by Ilyop_1887 or Ilyop_1888 or Ilyop_2483 or Ilyop_2484 or Ilyop_1889 or Ilyop_1890 or Ilyop_0104 or Ilyop_0105 or Ilyop_0106 or Ilyop_0107 or MetaCyc_GJ9I_1951_MONOMER or MetaCyc_GJ9I_1952_MONOMER.
- CO(2) + ADP + phosphoenolpyruvate ⇌ ATP + oxaloacetate in the intracellular. ATP:oxaloacetate carboxy-lyase (transphosphorylating;phosphoenolpyruvate-forming) (EC 4.1.1.49), encoded by Ilyop_1571.
- H(+) + oxaloacetate + GTP ⇌ CO(2) + GDP(2-) + phosphoenolpyruvate in the intracellular. GTP:oxaloacetate carboxy-lyase (adding GTP;phosphoenolpyruvate-forming) (EC 4.1.1.32), encoded by Ilyop_1571.
- H(+) + CO(2) + reduced ferredoxin + acetyl-CoA(4-) ⇌ CoA + oxidized ferredoxin + pyruvate in the intracellular. pyruvate:ferredoxin 2-oxidoreductase (CoA-acetylating) (EC 1.2.7.-, 1.2.7.1), encoded by Ilyop_0104 or Ilyop_0105 or Ilyop_0106 or Ilyop_0107 or Ilyop_0053 or Ilyop_0060 or Ilyop_0152 or Ilyop_1887 or Ilyop_1888 or Ilyop_1889 or Ilyop_1890 or Ilyop_2179 or Ilyop_0543 or MetaCyc_GJ9I_112_MONOMER or MetaCyc_GJ9I_561_MONOMER or MetaCyc_GJ9I_111_MONOMER or MetaCyc_GJ9I_113_MONOMER.
- pyruvate + ATP ⇌ H(+) + ADP + phosphoenolpyruvate in the intracellular. ATP:pyruvate 2-O-phosphotransferase (EC 2.7.1.40), encoded by Ilyop_1759 or Ilyop_0679 or Ilyop_2265 or MetaCyc_GJ9I_1796_MONOMER.
- H(+) + CO(2) + phosphoenolpyruvate + IDP ⇌ ITP(3-) + oxaloacetate in the intracellular. ITP:oxaloacetate carboxy-lyase (adding ITP; phosphoenolpyruvate-forming) (EC 4.1.1.32, 4.1.1.49), encoded by Ilyop_1571.
- H(+) + NADH(2-) + pyruvate ⇌ (S)-lactate + NAD(+) in the intracellular. (S)-Lactate:NAD+ oxidoreductase (EC 1.1.1.27), no gene assigned.
- H2O + acetaldehyde + NAD(+) ⇌ 2 H(+) + NADH(2-) + acetate in the intracellular. Acetaldehyde:NAD+ oxidoreductase (EC 1.17.1.4, 1.2.1.18, 1.2.1.19, 1.2.1.21, 1.2.1.22, 1.2.1.24, 1.2.1.28, 1.2.1.3, 1.2.1.31, 1.2.1.32, 1.2.1.36, 1.2.1.39, 1.2.1.41, 1.2.1.46, 1.2.1.47, 1.2.1.48, 1.2.1.5, 1.2.1.69, 1.2.1.8, 1.5.1.12), encoded by MetaCyc_GJ9I_2447_MONOMER.
- CoA + acetate + ATP ⇌ acetyl-CoA(4-) + ADP + phosphate in the intracellular. Acetate:CoA ligase (ADP-forming) (EC 6.2.1.13), encoded by MetaCyc_GJ9I_1516_MONOMER.
- H(+) + D-fructofuranose 1,6-bisphosphate(4-) + ADP ⇌ ATP + beta-D-fructofuranose 6-phosphate(2-) in the intracellular. ATP:D-fructose-6-phosphate 1-phosphotransferase (EC 2.7.1.11), encoded by Ilyop_1000 or Ilyop_2000 or Ilyop_0832 or Ilyop_1361 or MetaCyc_GJ9I_2068_MONOMER or MetaCyc_GJ9I_1021_MONOMER.
- H2O + D-fructofuranose 1,6-bisphosphate(4-) ⇌ beta-D-fructofuranose 6-phosphate(2-) + phosphate in the intracellular. D-Fructose-1,6-bisphosphate 1-phosphohydrolase (EC 3.1.3.11), encoded by Ilyop_0832 or Ilyop_1361 or Ilyop_1000 or Ilyop_2000 or MetaCyc_GJ9I_852_MONOMER or MetaCyc_GJ9I_1387_MONOMER.
- beta-D-fructofuranose 6-phosphate(2-) ⇌ alpha-D-glucose 6-phosphate(2-) in the intracellular. alpha-D-Glucose 6-phosphate ketol-isomerase (EC 5.3.1.9), encoded by Ilyop_1895 or MetaCyc_GJ9I_1962_MONOMER.
- 2 H(+) + alpha-D-glucose 6-phosphate(2-) + Protein histidine ⇌ D-glucopyranose + Protein N(pi)-phospho-L-histidine in the intracellular. Protein-N(pai)-phosphohistidine:sugar N(pai)-phosphotransferase (EC 2.7.1.69), encoded by Ilyop_0475 or Ilyop_1133 or Ilyop_1135 or Ilyop_2271.
- 2 H(+) + arbutin 6-phosphate + Protein histidine ⇌ hydroquinone O-beta-D-glucopyranoside + Protein N(pi)-phospho-L-histidine in the intracellular. Protein-N(pai)-phosphohistidine:sugar N(pai)-phosphotransferase (EC 2.7.1.69), encoded by Ilyop_1133 or Ilyop_1135 or Ilyop_2271.
- 2 H(+) + salicin-6-phosphate + Protein histidine ⇌ salicin + Protein N(pi)-phospho-L-histidine in the intracellular. Protein-N(pai)-phosphohistidine:sugar N(pai)-phosphotransferase (EC 2.7.1.69), encoded by Ilyop_1133 or Ilyop_1135 or Ilyop_2271.
- alpha-D-glucose 6-phosphate(2-) ⇌ alpha-D-glucose 1-phosphate(2-) in the intracellular. alpha-D-Glucose 1-phosphate 1,6-phosphomutase (EC 5.4.2.10, 5.4.2.2, 5.4.2.5, 5.4.2.6, 5.4.2.8), encoded by Ilyop_0255 or MetaCyc_GJ9I_272_MONOMER.
- alpha-D-glucose 6-phosphate(2-) ⇌ beta-D-glucose 6-phosphate(2-) in the intracellular. alpha-D-Glucose 6-phosphate ketol-isomerase (EC 5.1.3.15, 5.3.1.9), encoded by Ilyop_1895.
- beta-D-fructofuranose 6-phosphate(2-) ⇌ beta-D-glucose 6-phosphate(2-) in the intracellular. D-glucose-6-phosphate aldose-ketose-isomerase (EC 5.3.1.9), encoded by Ilyop_1895 or MetaCyc_GJ9I_1962_MONOMER.
- H(+) + beta-D-glucose 6-phosphate(2-) + ADP ⇌ beta-D-glucose + ATP in the intracellular. ATP:beta-D-glucose 6-phosphotransferase (EC 2.7.1.1, 2.7.1.2), encoded by Ilyop_1545 or MetaCyc_GJ9I_1576_MONOMER.
- beta-D-glucose + an oligophosphate ⇌ an oligophosphate + beta-D-glucose 6-phosphate(2-) in the intracellular. Polyphosphate:D-glucose 6-phosphotransferase (EC 2.7.1.63), encoded by Ilyop_1545.
- an oligophosphate + alpha-D-glucose ⇌ an oligophosphate + alpha-D-glucose 6-phosphate(2-) in the intracellular. Polyphosphate:D-glucose 6-phosphotransferase (EC 2.7.1.63), encoded by Ilyop_1545.
- H(+) + alpha-D-glucose 6-phosphate(2-) + ADP ⇌ ATP + alpha-D-glucose in the intracellular. ATP:alpha-D-glucose 6-phosphotransferase (EC 2.7.1.1, 2.7.1.2), encoded by Ilyop_1545.
- H2O + alpha-D-glucose 6-phosphate(2-) ⇌ phosphate + alpha-D-glucose in the intracellular. alpha-D-Glucose 6-phosphate phosphohydrolase (EC 3.1.3.9), encoded by Ilyop_1545.
- H(+) + AMP + alpha-D-glucose 6-phosphate(2-) ⇌ ADP + alpha-D-glucose in the intracellular. ADP:D-glucose 6-phosphotransferase (EC 2.7.1.147), encoded by Ilyop_1545.
- beta-D-glucose ⇌ alpha-D-glucose in the intracellular. D-glucose 1-epimerase (EC 5.1.3.3), encoded by MetaCyc_GJ9I_1228_MONOMER.
- H(+) + AMP + beta-D-glucose 6-phosphate(2-) ⇌ beta-D-glucose + ADP in the intracellular. ADP:D-glucose 6-phosphotransferase (EC 2.7.1.147), encoded by Ilyop_1545.
- H2O + arbutin 6-phosphate ⇌ hydroquinone + beta-D-glucose 6-phosphate(2-) in the intracellular. Arbutin 6-phosphate glucohydrolase (EC 3.2.1.86), encoded by MetaCyc_GJ9I_492_MONOMER.
- H2O + salicin-6-phosphate ⇌ salicyl alcohol + beta-D-glucose 6-phosphate(2-) in the intracellular. Salicin 6-phosphate glucohydrolase (EC 3.2.1.86), encoded by MetaCyc_GJ9I_492_MONOMER.
- H(+) + AMP + D-fructofuranose 1,6-bisphosphate(4-) ⇌ ADP + beta-D-fructofuranose 6-phosphate(2-) in the intracellular. ADP:D-fructose-6-phosphate 1-phosphotransferase (EC 2.7.1.146), encoded by Ilyop_0832 or Ilyop_1000 or Ilyop_1361 or Ilyop_2000.